Pathway: Nucleotide excision repair - Paenibacillus sp. lzh-N1
KEGG pathway plzh03420
Organism: Paenibacillus sp. lzh-N1 (Prokaryotes > Bacteria > Bacilli > Paenibacillus)
Genes are placed on KEGG's reference pathway by orthology. The organism may not use every step.
Only part of this genome's gene assignments is listed here.
Class: Genetic Information Processing > Replication and repair

## Genes
C0638_10710: NAD-dependent DNA ligase LigA [K01972; EC 6.5.1.2]
C0638_24760: DNA polymerase I [K02335; EC 2.7.7.7]
C0638_23790: helicase [K03657; EC 5.6.2.4]
mfd (C0638_07540): transcription-repair coupling factor (superfamily II helicase) [K03723; EC 5.6.2.4]
C0638_17515: helicase [K10843; EC 5.6.2.4]
